target_model_Cluster36_t1pks_otherks (kaist-sbml/gem): alpha-Linolenic acid metabolism
Organism: an organism or community that the file does not name
7 reactions and 22 genes.

1. rxn07679
   trans-2-Enoyl-OPC8-CoA + H2O <=> 3-Hydroxy-OPC8-CoA  (cytoplasm)
   Genes: SAP1_RS07250 or SAP1_RS12150 or SAP1_RS37175 or SAP1_RS06730 or SAP1_RS32015 or SAP1_RS04095

2. rxn07678
   trans-2-Enoyl-OPC8-CoA + FADH2 <=> OPC8-CoA + FAD  (cytoplasm)
   Genes: SAP1_RS19200

3. rxn07682
   FADH2 + trans-2-Enoyl-OPC6-CoA <=> OPC6-CoA + FAD  (cytoplasm)
   Genes: SAP1_RS19200

4. rxn07649
   phosphatidylcholine + H2O <=> 1-Acyl-sn-glycero-3-phosphocholine + alpha-linolenate  (cytoplasm)
   Genes: SAP1_RS29895 or SAP1_RS05900 or SAP1_RS17315 or SAP1_RS36460 or SAP1_RS11110 or SAP1_RS35725 or SAP1_RS20135 or SAP1_RS10390 or SAP1_RS37660 or SAP1_RS32870 or SAP1_RS10980 or SAP1_RS08710 or SAP1_RS18205 or SAP1_RS33890 or SAP1_RS26820

5. rxn07683
   H2O + trans-2-Enoyl-OPC6-CoA <=> 3-Hydroxy-OPC6-CoA  (cytoplasm)
   Genes: SAP1_RS07250 or SAP1_RS12150 or SAP1_RS37175 or SAP1_RS06730 or SAP1_RS32015 or SAP1_RS04095

6. rxn07686
   FADH2 + trans-2-Enoyl-OPC4-CoA <=> OPC4-CoA + FAD  (cytoplasm)
   Genes: SAP1_RS19200

7. rxn07687
   trans-2-Enoyl-OPC4-CoA + H2O <=> 3-Hydroxy-OPC4-CoA  (cytoplasm)
   Genes: SAP1_RS07250 or SAP1_RS12150 or SAP1_RS37175 or SAP1_RS06730 or SAP1_RS32015 or SAP1_RS04095